Acinetobacter sp. ADP1 SEED model (ModelSEED/ProjectNotebooks): TCA Cycle
Organism: Acinetobacter baylyi ADP1
15 reactions and 20 genes.

reaction | equation | compartment | EC | gene rule | PMID
(S)-malate:NAD+ oxidoreductase | NAD + L-Malate <=> NADH + Oxaloacetate + H+ | cytosol | 1.1.1.37 | peg.2859 | -
Citrate oxaloacetate-lyase ((pro-3S)-CH2COO- -> acetyl-CoA) | H2O + Acetyl-CoA + Oxaloacetate => CoA + H+ + Citrate | cytosol | 2.3.3.1 | peg.2624 | -
citrate hydro-lyase | Citrate <=> Isocitrate | cytosol | 4.2.1.3 | peg.2279 or peg.2803 | -
Isocitrate:NADP+ oxidoreductase (decarboxylating) | NADP + Isocitrate <=> NADPH + H+ + Oxalosuccinate | cytosol | 1.1.1.42 | peg.150 or peg.153 | -
Oxalosuccinate:NADP+ oxidoreductase (decarboxylating) | H+ + Oxalosuccinate => CO2 + 2-Oxoglutarate | cytosol | 1.1.1.42 | peg.150 or peg.153 | -
2-Oxoglutarate:Thiamin diphosphate 2-oxidoreductase(decarboxylating | 2-Oxoglutarate + TPP + H+ => CO2 + 3-Carboxy-1-hydroxypropyl-ThPP | cytosol | 1.2.4.2 | peg.2619 | -
3-Carboxy-1-hydroxypropyl-ThPP:lipoamde | Lipoamide + 3-Carboxy-1-hydroxypropyl-ThPP <=> TPP + S-Succinyldihydrolipoamide | cytosol | 1.2.4.2 | peg.2619 | -
succinyl-CoA:enzyme N6-(dihydrolipoyl)lysine S-succinyltransferase | Succinyl-CoA + Dihydrolipoamide <=> CoA + S-Succinyldihydrolipoamide | cytosol | 2.3.1.61 | peg.2618 | -
isocitrate hydro-lyase | Isocitrate <=> H2O + cis-Aconitate | cytosol | 4.2.1.3 | peg.2279 or peg.2803 | -
citrate hydro-lyase | Citrate <=> H2O + cis-Aconitate | cytosol | 4.2.1.3 | peg.2279 or peg.2803 | -
(S)-Malate:(acceptor) oxidoreductase | FAD + L-Malate <=> Oxaloacetate + FADH2 | cytosol | 1.1.99.16 | peg.1058 | -
(S)-Malate hydro-lyase | L-Malate <=> H2O + Fumarate | cytosol | 4.2.1.2 | peg.107 or peg.1803 | -
Succinate:(acceptor) oxidoreductase | FAD + Succinate <=> Fumarate + FADH2 | cytosol | 1.3.99.1 | peg.2620 and peg.2621 and peg.2622 and peg.2623 | -
Succinate:CoA ligase (ADP-forming) | ATP + CoA + Succinate <=> ADP + Phosphate + Succinyl-CoA | cytosol | 6.2.1.5 | peg.2615 and peg.2616 | -
Dihydrolipoamide:NAD+ oxidoreductase | NAD + Dihydrolipoamide <=> NADH + H+ + Lipoamide | cytosol | 1.8.1.4 | peg.1070 or peg.2617 or peg.2851 | -